Oxidative Phosphorylation in Komagataella phaffii GS115
Subsystem of Model Exported from COBRA Toolbox (pkocabas80/iPichia2), a genome-scale metabolic model of Komagataella phaffii GS115. It holds 19 reactions and 81 genes.

1. NADH dehydrogenase, mitochondrial
   5 h+ [mitochondrion] + NADH [mitochondrion] + ubiquinone-6 [mitochondrion] => nad+ [mitochondrion] + ubiquinol-6 [mitochondrion] + 4 h+ [mitochondrial intermembrane space]
   Genes: PAS_chr3_0808 and PAS_chr4_0120 and PAS_chr2-2_0366 and PAS_chr2-2_0235 and PAS_chr3_0585 and PAS_chr3_0619 and PAS_chr2-2_0462 and PAS_chr2-1_0359 and PAS_chr1-4_0575 and PAS_chr1-4_0371 and PAS_chr4_0535 and PAS_chr4_0355 and PAS_chr3_1188 and PAS_chr4_0142 and PAS_chr1-3_0210 and PAS_chr2-2_0169 and PAS_chr2-2_0035 and PAS_chr1-1_0172 and PAS_chr1-1_0124 and PAS_chr1-4_0274 and PAS_chr3_0104 and PAS_chr3_0911 and PAS_chr3_1199

2. ATP synthase, Golgi Apparatus, EC 3.6.3.14
   3 h+ [cytosol] + ADP [Golgi apparatus] + phosphate [Golgi apparatus] => ATP [Golgi apparatus] + H2O [Golgi apparatus] + 2 h+ [Golgi apparatus]

3. NADH dehydrogenase, cytosolic/mitochondrial, EC 1.6.99.3
   h+ [cytosol] + NADH [cytosol] + ubiquinone-6 [mitochondrion] => nad+ [cytosol] + ubiquinol-6 [mitochondrion]
   Genes: PAS_chr1-4_0299

4. NADH dehydrogenase, mitochondrial, EC 1.6.99.3
   h+ + NADH + ubiquinone-6 => nad+ + ubiquinol-6  (mitochondrion)
   Genes: PAS_chr1-4_0299 or PAS_chr3_1119

5. ATPase
   ATP + H2O => ADP + phosphate + h+  (endoplasmic reticulum)
   Genes: PAS_chr2-1_0140 or PAS_chr3_0368

6. ATPase
   ATP + H2O => ADP + phosphate + h+  (Golgi apparatus)
   Genes: PAS_chr4_0662

7. ATPase
   H2O + ATP => h+ + phosphate + ADP  (mitochondrion)
   Genes: PAS_chr3_0365 or PAS_chr3_0402

8. Alternative oxidase
   0.5 oxygen + ubiquinol-6 => H2O + ubiquinone-6  (mitochondrion)
   Genes: PAS_chr3_0408

9. NAD(P)H-flavin oxidoreductase
   h+ + NADPH + FMN => NADP+ + reduced fmn  (cytosol)
   Genes: PAS_chr3_0377 or PAS_chr1-4_0139

10. ATP synthase, mitochondrial, EC 3.6.3.14
   phosphate [mitochondrion] + ADP [mitochondrion] + 4 h+ [mitochondrial intermembrane space] => H2O [mitochondrion] + 3 h+ [mitochondrion] + ATP [mitochondrion]
   Genes: PAS_chr3_0576 and PAS_chr3_0460 and PAS_chr1-4_0465 and PAS_chr3_0819 and PAS_chr1-4_0445 and PAS_chr2-1_0751 and PAS_chr3_0059 and PAS_chr4_0892 and PAS_chr2-2_0119 and PAS_chr1-1_0484 and PAS_chr1-4_0445 and PAS_chr2-1_0612

11. ATP synthase, vacuole, EC 3.6.3.14
   3 h+ [cytosol] + phosphate [vacuole] + ADP [vacuole] => H2O [vacuole] + 2 h+ [vacuole] + ATP [vacuole]
   Genes: PAS_chr3_0704 and PAS_chr4_0990 and PAS_chr1-1_0195 and PAS_chr3_1236 and PAS_c131_0021 and PAS_chr2-1_0687 and PAS_chr3_1040 and PAS_chr2-2_0227 and PAS_chr4_0255 and PAS_chr1-1_0309 and PAS_chr4_0674 and PAS_chr2-1_0246

12. inorganic diphosphatase, EC 3.6.1.1
   H2O + diphosphate => h+ + 2 phosphate  (cytosol)
   Genes: PAS_chr1-3_0028 or PAS_chr2-1_0101

13. inorganic diphosphatase, EC 3.6.1.1
   H2O + diphosphate => h+ + 2 phosphate  (mitochondrion)
   Genes: PAS_chr1-3_0070

14. succinate dehydrogenase, EC 1.3.5.1
   succinate + FAD <=> fumarate + FADH2  (mitochondrion)
   Genes: (PAS_chr3_1111 and PAS_chr4_0733 and PAS_2-1_0323 and PAS_chr3_0424 and PAS_chr2-2_0283 and PAS_chr1-1_0350) or PAS_chr3_0225

15. succinate dehydrogenase (ubiquinone-6), mitochondrial, EC 1.3.5.1
   ubiquinone-6 + FADH2 => ubiquinol-6 + FAD  (mitochondrion)

16. NADPH dehydrogenase, cytosolic/mitochondrial
   h+ [cytosol] + NADPH [cytosol] + ubiquinone-6 [mitochondrion] => NADP+ [cytosol] + ubiquinol-6 [mitochondrion]
   Genes: PAS_chr1-4_0299

17. ubiquinol-6 cytochrome c reductase
   2 h+ [mitochondrion] + 2 ferricytochrome c [mitochondrion] + ubiquinol-6 [mitochondrion] => 2 ferrocytochrome c [mitochondrion] + ubiquinone-6 [mitochondrion] + 4 h+ [mitochondrial intermembrane space]
   Genes: PAS_chr2-1_0850 and PAS_chr1-1_0322 and PAS_chr1-1_0322 and PAS_chr1-4_0313 and PAS_chr4_0018

18. Cytochrome c peroxidase, mitochondrial
   2 h+ + Hydrogen peroxide + 2 ferrocytochrome c => 2 H2O + 2 ferricytochrome c  (mitochondrion)
   Genes: PAS_chr2-2_0127 or PAS_chr2-1_0115

19. cytochrome c oxidase, mitochondrial
   8 h+ [mitochondrion] + 4 ferrocytochrome c [mitochondrion] + oxygen [mitochondrion] => 2 H2O [mitochondrion] + 4 ferricytochrome c [mitochondrion] + 4 h+ [mitochondrial intermembrane space]
   Genes: PAS_chr3_0824 and PAS_chr3_0615 and PAS_chr2-1_0363 and PAS_chr4_0422 and PAS_chr2-2_0266 and PAS_chr2-1_0344 and PAS_chr2-2_0092 and PAS_chr3_0745 and PAS_chr4_0744 and PAS_chr4_0018

Genes: PAS_chr3_0808, PAS_chr4_0120, PAS_chr2-2_0366, PAS_chr2-2_0235, PAS_chr3_0585, PAS_chr3_0619, PAS_chr2-2_0462, PAS_chr2-1_0359, PAS_chr1-4_0575, PAS_chr1-4_0371, PAS_chr4_0535, PAS_chr4_0355, PAS_chr3_1188, PAS_chr4_0142, PAS_chr1-3_0210, PAS_chr2-2_0169, PAS_chr2-2_0035, PAS_chr1-1_0172, PAS_chr1-1_0124, PAS_chr1-4_0274, PAS_chr3_0104, PAS_chr3_0911, PAS_chr3_1199, PAS_chr2-1_0850, PAS_chr1-1_0322, PAS_chr1-4_0313, PAS_chr4_0018, PAS_chr1-4_0299, PAS_chr3_1119, PAS_chr2-1_0140, PAS_chr3_0368, PAS_chr4_0662, PAS_chr3_0365, PAS_chr3_0402, PAS_chr3_0408, PAS_chr3_0377, PAS_chr1-4_0139, PAS_chr3_0576, PAS_chr3_0460, PAS_chr1-4_0465, PAS_chr3_0819, PAS_chr1-4_0445, PAS_chr2-1_0751, PAS_chr3_0059, PAS_chr4_0892, PAS_chr2-2_0119, PAS_chr1-1_0484, PAS_chr2-1_0612, PAS_chr3_0704, PAS_chr4_0990, PAS_chr1-1_0195, PAS_chr3_1236, PAS_c131_0021, PAS_chr2-1_0687, PAS_chr3_1040, PAS_chr2-2_0227, PAS_chr4_0255, PAS_chr1-1_0309, PAS_chr4_0674, PAS_chr2-1_0246, PAS_chr1-3_0028, PAS_chr2-1_0101, PAS_chr1-3_0070, PAS_chr3_1111, PAS_chr4_0733, PAS_2-1_0323, PAS_chr3_0424, PAS_chr2-2_0283, PAS_chr1-1_0350, PAS_chr3_0225, PAS_chr2-2_0127, PAS_chr2-1_0115, PAS_chr3_0824, PAS_chr3_0615, PAS_chr2-1_0363, PAS_chr4_0422, PAS_chr2-2_0266, PAS_chr2-1_0344, PAS_chr2-2_0092, PAS_chr3_0745, PAS_chr4_0744